Glutathione metabolism in Escherichia coli O104 H4 str 2009EL 2050
Subsystem of AGORA2 Escherichia coli O104 H4 str 2009EL 2050, a genome-scale metabolic model of Escherichia coli O104 H4 str 2009EL 2050, version 2.01. It holds 12 reactions and 24 genes.

1. Alanyl Aminopeptidase (Cys-Gly), EC 3.4.11.1, 3.4.11.2, 3.4.11.23, 3.4.13.-, 3.4.13.18
   L-cysteinylglycine + Water -> L-cysteine + Glycine  (cytosol)
   Genes: (WP_001018194.1 or O3M_RS21490) or O3M_RS23190 or O3M_RS07755 or O3M_RS17335 or O3M_RS21005 or O3M_RS17875 or (WP_000133582.1 or O3M_RS07075) or (O3M_RS22720 or O3M_RS17875)

2. Gamma-Glutamylcysteine Synthetase, EC 6.3.2.2
   ATP + L-cysteine + L-glutamate -> ADP + gamma-L-Glutamyl-L-cysteine + proton + hydrogenphosphate  (cytosol)
   Genes: O3M_RS06335 or WP_001130707.1 or WP_000611800.1

3. Glutathione Synthetase, EC 6.3.2.3
   ATP + gamma-L-Glutamyl-L-cysteine + Glycine -> ADP + Reduced glutathione + proton + hydrogenphosphate  (cytosol)
   Genes: WP_000593273.1 or O3M_RS04890

4. Glutathione: 15-HPETE oxidoreductase
   15(S)-HPETE(1-) + 2 Reduced glutathione <-> Oxidized glutathione + Water + (15S)-15-Hydroxy-5,8,11-cis-13-trans-eicosatetraenoate  (cytosol)
   Genes: O3M_RS12080 or WP_001154183.1

5. glutathione disulfide reductase, EC 1.8.1.7
   2 Reduced glutathione + Nicotinamide adenine dinucleotide phosphate <-> Oxidized glutathione + proton + Nicotinamide adenine dinucleotide phosphate - reduced  (cytosol)
   Genes: WP_000160808.1 or O3M_RS01475

6. Glutathione Peroxidase, EC 1.11.1.9
   2 Reduced glutathione + Hydrogen peroxide -> Oxidized glutathione + 2 Water  (cytosol)
   Genes: (WP_001154183.1 or O3M_RS12080) or (WP_001154183.1 or O3M_RS12080)

7. Glutathione:poly(4-glutamyl-cysteinyl)glycine 4-glutamylcysteinyltransferase
   (gamma-Glutamylcysteine)n-glycine + Reduced glutathione <-> [Glu(-Cys)]n+1-Gly + Glycine  (cytosol)
   Genes: WP_000595090.1

8. 5-Oxoproline Amidohydrolase (ATP-Hydrolysing) (Ir), EC 3.5.2.9
   5-oxoprolinate + ATP + 2 Water -> ADP + L-glutamate + proton + hydrogenphosphate  (cytosol)
   Genes: WP_000105559.1 or O3M_RS04945

9. (5-Glutamyl)-peptide:amino-acid 5-glutamyltransferase, EC 2.3.2.2
   L-3-Cyanoalanine + L-glutamate + proton <-> gamma-Glutamyl-beta-cyanoalanine + Water  (cytosol)
   Genes: O3M_RS01915

10. (5-Glutamyl)-peptide:amino-acid 5-glutamyltransferase, EC 2.3.2.2
   L-3-Cyanoalanine + L-glutamate + 2 proton -> gamma-Glutamyl-3-aminopropiononitrile + Carbon dioxide + Water  (cytosol)
   Genes: O3M_RS01915

11. Gamma-glutamyltransferase, EC 2.3.2.2
   L-cysteinylglycine + L-glutamate -> Reduced glutathione + Water  (cytosol)
   Genes: O3M_RS01915

12. trypanothione:hydroperoxide oxidoreductase
   N1,N8-Bis(glutathionyl)spermidine + Hydroperoxide <-> Water + ROH + Trypanothione disulfide  (cytosol)
   Genes: WP_001068682.1